Purine metabolism in an organism or community that the file does not name
Subsystem of 352 (emmaatlls/git_repository_emma), a genome-scale metabolic model of an organism or community that the file does not name. It holds 6 reactions and 5 genes.
The model file names no subsystems; reactions are grouped by the subsystem or pathway that their identifiers have in BiGG, VMH, KEGG or MetaCyc, so a group may be only a fragment of its pathway.

- DGDP + H+ + Phosphoenolpyruvate -> DGTP + Pyruvate in the cytosol. DGTP:pyruvate 2-O-phosphotransferase, cytosol (EC 2.7.1.40), encoded by HDIOOA_03326.
- Allantoate + H2O <-> (-)-Ureidoglycolate + Urea in the cytosol. ATAH_1, encoded by HDIOOA_00716 or HDIOOA_03728.
- ATP + Deoxyguanosine -> ADP + DGMP + H+ in the cytosol. Deoxyguanosine kinase (EC 2.7.1.113, 2.7.1.145, 2.7.1.74), no gene assigned.
- ATP + GTP + 6 H+ -> AMP + PppGpp in the cytosol. GDPDPKE, encoded by HDIOOA_02780.
- H2O + PppGpp -> 8 H+ + Phosphate + Guanosine 3',5'-bis(diphosphate) in the cytosol. GDTPR, encoded by HDIOOA_02780.
- ATP + IDP <-> ADP + ITP in the cytosol. Nucleoside diphosphate kinase  ATPIDP (EC 2.7.4.6), encoded by HDIOOA_00252.

Genes: HDIOOA_03326, HDIOOA_00716, HDIOOA_03728, HDIOOA_02780, HDIOOA_00252